Pathway: Biosynthesis of nucleotide sugars - Sphingopyxis sp. EG6
KEGG pathway speg01250
Organism: Sphingopyxis sp. EG6 (Prokaryotes > Bacteria > Alphaproteobacteria > Sphingopyxis)
Projected from a reference pathway through KEGG orthologs, so not all of it need apply to this organism.
Only part of this genome's gene assignments is listed here.
Class: Pathway map

## UDP-MurNAc biosynthesis, Fru-6P => UDP-MurNAc (module M00995, complete in this genome)
(1) D-Fructose 6-phosphate => D-Glucosamine 6-phosphate. L-Glutamine + D-Fructose 6-phosphate <=> L-Glutamate + D-Glucosamine 6-phosphate (R00768, EC 2.6.1.16). Catalysed by glutamine---fructose-6-phosphate transaminase (isomerizing): glmS (SPYCW_1257), SPYCW_2177.
(2) D-Glucosamine 6-phosphate => alpha-D-Glucosamine 1-phosphate. alpha-D-Glucosamine 1-phosphate <=> D-Glucosamine 6-phosphate (R02060, EC 5.4.2.10). Catalysed by phosphoglucosamine mutase: glmM (SPYCW_1225).
(3) alpha-D-Glucosamine 1-phosphate => N-Acetyl-alpha-D-glucosamine 1-phosphate. Acetyl-CoA + alpha-D-Glucosamine 1-phosphate <=> CoA + N-Acetyl-alpha-D-glucosamine 1-phosphate (R05332, EC 2.3.1.157). Catalysed by bifunctional UDP-N-acetylglucosamine pyrophosphorylase / glucosamine-1-phosphate N-acetyltransferase: glmU (SPYCW_1252).
(4) N-Acetyl-alpha-D-glucosamine 1-phosphate => UDP-N-acetyl-alpha-D-glucosamine. UTP + N-Acetyl-alpha-D-glucosamine 1-phosphate <=> Diphosphate + UDP-N-acetyl-alpha-D-glucosamine (R00416, EC 2.7.7.23). Catalysed by bifunctional UDP-N-acetylglucosamine pyrophosphorylase / glucosamine-1-phosphate N-acetyltransferase: glmU.
(5) UDP-N-acetyl-alpha-D-glucosamine => UDP-N-acetyl-3-(1-carboxyvinyl)-D-glucosamine. Phosphoenolpyruvate + UDP-N-acetyl-alpha-D-glucosamine <=> UDP-N-acetyl-3-(1-carboxyvinyl)-D-glucosamine + Orthophosphate (R00660, EC 2.5.1.7). Catalysed by UDP-N-acetylglucosamine 1-carboxyvinyltransferase: SPYCW_0678.
(6) UDP-N-acetyl-3-(1-carboxyvinyl)-D-glucosamine => UDP-N-acetylmuramate. UDP-N-acetylmuramate + NAD+ <=> UDP-N-acetyl-3-(1-carboxyvinyl)-D-glucosamine + NADH + H+ (R03191, EC 1.3.1.98). Catalysed by UDP-N-acetylmuramate dehydrogenase: murB (SPYCW_2199). Alternatively: UDP-N-acetylmuramate + NADP+ <=> UDP-N-acetyl-3-(1-carboxyvinyl)-D-glucosamine + NADPH + H+ (R03192, EC 1.3.1.98). Catalysed by UDP-N-acetylmuramate dehydrogenase: murB.

## GDP-Man biosynthesis, Fru-6P => GDP-Man (module M01000, complete in this genome)
(1) D-Fructose 6-phosphate <=> D-Mannose 6-phosphate. D-Mannose 6-phosphate <=> D-Fructose 6-phosphate (R00772, EC 5.3.1.8). Catalysed by mannose-6-phosphate isomerase: SPYCW_1669.
(2) D-Mannose 6-phosphate <=> D-Mannose 1-phosphate (R01818, EC 5.4.2.8). Catalysed by phosphomannomutase: SPYCW_3321.
(3) D-Mannose 1-phosphate => GDP-mannose. GTP + D-Mannose 1-phosphate <=> Diphosphate + GDP-mannose (R00885, EC 2.7.7.13). Catalysed by mannose-1-phosphate guanylyltransferase: SPYCW_1211.

## UDP-GlcA/GalA biosynthesis, UDP-Glc => UDP-GlcA => UDP-GalA (module M00999, complete in this genome)
(1) UDP-glucose => UDP-glucuronate. UDP-glucose + H2O + 2 NAD+ <=> UDP-glucuronate + 2 NADH + 2 H+ (R00286, EC 1.1.1.22). Catalysed by UDPglucose 6-dehydrogenase: SPYCW_1636.
(2) UDP-glucuronate <=> UDP-D-galacturonate (R01385, EC 5.1.3.6). Catalysed by UDP-glucuronate 4-epimerase: SPYCW_1630.

## UDP-ManNAcA biosynthesis, UDP-GlcNAc => UDP-ManNAcA (module M01014, complete in this genome)
(1) UDP-N-acetyl-alpha-D-glucosamine <=> UDP-N-acetyl-D-mannosamine (R00420, EC 5.1.3.14). Catalysed by UDP-N-acetylglucosamine 2-epimerase (non-hydrolysing): SPYCW_1667.
(2) UDP-N-acetyl-D-mannosamine => UDP-N-acetyl-D-mannosaminouronate. UDP-N-acetyl-D-mannosamine + 2 NAD+ + H2O <=> UDP-N-acetyl-D-mannosaminouronate + 2 NADH + 2 H+ (R03317, EC 1.1.1.336). Catalysed by UDP-N-acetyl-D-mannosaminuronic acid dehydrogenase: SPYCW_1668.

## UDP-ManNAc3NAcA biosynthesis, UDP-GlcNAc => UDP-ManNAc3NAcA (module M01035, partly present)
(1) UDP-N-acetyl-alpha-D-glucosamine => UDP-N-acetyl-2-amino-2-deoxy-D-glucuronate. UDP-N-acetyl-alpha-D-glucosamine + 2 NAD+ + H2O <=> UDP-N-acetyl-2-amino-2-deoxy-D-glucuronate + 2 NADH + 2 H+ (R00421, EC 1.1.1.136). Catalysed by UDP-N-acetyl-D-glucosamine dehydrogenase: wecC (SPYCW_1655).
(2) UDP-N-acetyl-2-amino-2-deoxy-D-glucuronate => UDP-2-acetamido-2-deoxy-alpha-D-ribo-hex-3-uluronate. Reaction R10140.
(3) UDP-2-acetamido-2-deoxy-alpha-D-ribo-hex-3-uluronate => UDP-2-acetamido-3-amino-2,3-dideoxy-alpha-D-glucuronate. UDP-2-acetamido-2-deoxy-alpha-D-ribo-hex-3-uluronate + L-Glutamate <=> UDP-2-acetamido-3-amino-2,3-dideoxy-alpha-D-glucuronate + 2-Oxoglutarate (R10141, EC 2.6.1.98). Catalysed by UDP-2-acetamido-2-deoxy-ribo-hexuluronate aminotransferase: SPYCW_1652.
(4) UDP-2-acetamido-3-amino-2,3-dideoxy-alpha-D-glucuronate => UDP-2,3-diacetamido-2,3-dideoxy-alpha-D-glucuronate. Acetyl-CoA + UDP-2-acetamido-3-amino-2,3-dideoxy-alpha-D-glucuronate <=> CoA + UDP-2,3-diacetamido-2,3-dideoxy-alpha-D-glucuronate (R10100, EC 2.3.1.201). Catalysed by UDP-2-acetamido-3-amino-2,3-dideoxy-glucuronate N-acetyltransferase: SPYCW_1653.
(5) UDP-2,3-diacetamido-2,3-dideoxy-alpha-D-glucuronate => UDP-2,3-diacetamido-2,3-dideoxy-alpha-D-mannuronate. Reaction R09600.

## UDP-Glc biosynthesis, Glc => UDP-Glc (module M00549, partly present)
(1) alpha-D-Glucose => alpha-D-Glucose 6-phosphate. ATP + alpha-D-Glucose <=> ADP + alpha-D-Glucose 6-phosphate (R01786, EC 2.7.1.2). Catalysed by glucokinase: SPYCW_0264.
(2) alpha-D-Glucose 6-phosphate => D-Glucose 1-phosphate. Reaction R00959.
(3) D-Glucose 1-phosphate => UDP-glucose. UTP + D-Glucose 1-phosphate <=> Diphosphate + UDP-glucose (R00289, EC 2.7.7.9). Catalysed by UTP--glucose-1-phosphate uridylyltransferase: SPYCW_0445.

## UDP-MurNAc biosynthesis, anhMurNAc => UDP-MurNAc (module M00996, partly present)
(1) 1,6-Anhydro-N-acetyl-beta-muramate => N-Acetylmuramic acid 6-phosphate. Reaction R12755.
(2) N-Acetylmuramic acid 6-phosphate => N-Acetylmuramate. Reaction R11785.
(3) N-Acetylmuramate => N-Acetylmuramic acid alpha-1-phosphate. N-Acetylmuramate + ATP <=> N-Acetylmuramic acid alpha-1-phosphate + ADP (R11024, EC 2.7.1.221). Catalysed by N-acetylmuramate 1-kinase: SPYCW_3066.
(4) N-Acetylmuramic acid alpha-1-phosphate => UDP-N-acetylmuramate. N-Acetylmuramic acid alpha-1-phosphate + UTP <=> UDP-N-acetylmuramate + Diphosphate (R11025, EC 2.7.7.99). Catalysed by N-acetyl-alpha-D-muramate 1-phosphate uridylyltransferase: SPYCW_3067.

## Further reactions
- UDP-N-acetyl-alpha-D-glucosamine => UDP-2-acetamido-4-dehydro-2,6-dideoxyglucose. UDP-N-acetyl-alpha-D-glucosamine <=> UDP-2-acetamido-4-dehydro-2,6-dideoxyglucose + H2O (R10266, EC 4.2.1.135). Catalysed by UDP-N-acetylglucosamine 4,6-dehydratase: SPYCW_1638.
- UDP-glucose <=> UDP-alpha-D-galactose (R00291, EC 5.1.3.2). Catalysed by UDP-glucose 4-epimerase: galE (SPYCW_1631).
- alpha-D-Glucose 6-phosphate <=> D-Fructose 6-phosphate (R13199, EC 5.3.1.9). Catalysed by glucose-6-phosphate isomerase: pgi (SPYCW_1794).
- N-Acetyl-D-glucosamine => N-Acetyl-alpha-D-glucosamine 1-phosphate. N-Acetyl-D-glucosamine + ATP <=> N-Acetyl-alpha-D-glucosamine 1-phosphate + ADP (R08968, EC 2.7.1.162, 2.7.1.-). Catalysed by N-acetylmuramate 1-kinase: SPYCW_3066.
- D-Fructose => D-Fructose 6-phosphate. ATP + D-Fructose <=> ADP + D-Fructose 6-phosphate (R00760, EC 2.7.1.4). Catalysed by fructokinase: SPYCW_0230.

## Modules complete in this genome
- UDP-GlcNAc biosynthesis, prokaryotes, Fru-6P => UDP-GlcNAc (M00909)
- UDP-MurNAc biosynthesis, Fru-6P => UDP-MurNAc (M00995)
- UDP-GlcA/GalA biosynthesis, UDP-Glc => UDP-GlcA => UDP-GalA (M00999)
- UDP-ManNAcA biosynthesis, UDP-GlcNAc => UDP-ManNAcA (M01014)
- GDP-Man biosynthesis, Fru-6P => GDP-Man (M01000)
